# Cardiolipin Biosynthesis CL(22:5(4Z,7Z,10Z,13Z,16Z)/18:2(9Z,12Z)/22:5(7Z,10Z,13Z,16Z,19Z)/18:0) (SMP0029943, PW030820)

Organism: Homo sapiens
Category: Metabolic

## Summary
Cardiolipin (CL) is an important component of the inner mitochondrial membrane where it constitutes about 20% of the total lipid composition. It is essential for the optimal function of numerous enzymes that are involved in mitochondrial energy metabolism. (Wikipedia) Cardiolipin biosynthesis occurs mainly in the mitochondria, but there also exists an alternative synthesis route for CDP-diacylglycerol that takes place in the endoplasmic reticulum. This second route may supplement this pathway. All membrane-localized enzymes are coloured dark green in the image. First, dihydroxyacetone phosphate (or glycerone phosphate) from glycolysis is used by the cytosolic enzyme glycerol-3-phosphate dehydrogenase [NAD(+)] to synthesize sn-glycerol 3-phosphate. Second, the mitochondrial outer membrane enzyme glycerol-3-phosphate acyltransferase esterifies an acyl-group to the sn-1 position of sn-glycerol 3-phosphate to form 1-acyl-sn-glycerol 3-phosphate (lysophosphatidic acid or LPA). Third, the enzyme 1-acyl-sn-glycerol-3-phosphate acyltransferase converts LPA into phosphatidic acid (PA or 1,2-diacyl-sn-glycerol 3-phosphate) by esterifying an acyl-group to the sn-2 position of the glycerol backbone. PA is then transferred to the inner mitochondrial membrane to continue cardiolipin synthesis. Fourth, magnesium-dependent phosphatidate cytidylyltransferase catalyzes the conversion of PA into CDP-diacylglycerol. Fifth, CDP-diacylglycerol--glycerol-3-phosphate 3-phosphatidyltransferase synthesizes phosphatidylglycerophosphate (PGP). Sixth, phosphatidylglycerophosphatase and protein-tyrosine phosphatase dephosphorylates PGP to form phosphatidylglycerol (PG). Last, cardiolipin synthase catalyzes the synthesis of cardiolipin by transferring a phosphatidyl group from a second CDP-diacylglycerol to PG. It requires a divalent metal cation cofactor.

## Steps
1. NADH + Dihydroxyacetone phosphate + Hydrogen Ion => NAD + Glycerol 3-phosphate; catalysed by Glycerol-3-phosphate dehydrogenase [NAD(+)], cytoplasmic (GPD1)
2. Osbondoyl-CoA + Glycerol 3-phosphate => Coenzyme A + LPA(22:5(4Z,7Z,10Z,13Z,16Z)/0:0); catalysed by Glycerol-3-phosphate acyltransferase 1, mitochondrial (GPAM)
3. Linoleoyl-CoA + LPA(22:5(4Z,7Z,10Z,13Z,16Z)/0:0) => PA(22:5(4Z,7Z,10Z,13Z,16Z)/18:2(9Z,12Z)) + Coenzyme A; catalysed by 1-acyl-sn-glycerol-3-phosphate acyltransferase epsilon (AGPAT5)
4. PA(22:5(4Z,7Z,10Z,13Z,16Z)/18:2(9Z,12Z)) + Cytidine triphosphate => CDP-DG(22:5(4Z,7Z,10Z,13Z,16Z)/18:2(9Z,12Z)) + Pyrophosphate; catalysed by Phosphatidate cytidylyltransferase 2 (CDS2); EC 2.7.7.41
5. CDP-DG(22:5(4Z,7Z,10Z,13Z,16Z)/18:2(9Z,12Z)) + Glycerol 3-phosphate => Cytidine monophosphate + PGP(22:5(4Z,7Z,10Z,13Z,16Z)/18:2(9Z,12Z)); catalysed by CDP-diacylglycerol--glycerol-3-phosphate 3-phosphatidyltransferase, mitochondrial (PGS1); EC 2.7.8.5
6. Water + PGP(22:5(4Z,7Z,10Z,13Z,16Z)/18:2(9Z,12Z)) => PG(22:5(4Z,7Z,10Z,13Z,16Z)/18:2(9Z,12Z)) + Phosphate; catalysed by Phosphatidylglycerophosphatase and protein-tyrosine phosphatase 1 (PTPMT1)
7. CDP-DG(22:5(7Z,10Z,13Z,16Z,19Z)/18:0) + PG(22:5(4Z,7Z,10Z,13Z,16Z)/18:2(9Z,12Z)) => Cytidine monophosphate + CL(22:5(4Z,7Z,10Z,13Z,16Z)/18:2(9Z,12Z)/22:5(7Z,10Z,13Z,16Z,19Z)/18:0); catalysed by Cardiolipin synthase (CRLS1)

## Linked pathways
Glycolysis via Dihydroxyacetone phosphate

## Proteins
Phosphatidate cytidylyltransferase 2 (CDS2, O95674); Cardiolipin synthase (CRLS1, Q9UJA2); CDP-diacylglycerol--glycerol-3-phosphate 3-phosphatidyltransferase, mitochondrial (PGS1, Q32NB8); Glycerol-3-phosphate acyltransferase 1, mitochondrial (GPAM, Q9HCL2); Glycerol-3-phosphate dehydrogenase [NAD(+)], cytoplasmic (GPD1, P21695); Phosphatidylglycerophosphatase and protein-tyrosine phosphatase 1 (PTPMT1, Q8WUK0); 1-acyl-sn-glycerol-3-phosphate acyltransferase epsilon (AGPAT5, Q9NUQ2)

## Metabolites
CDP-DG(22:5(4Z,7Z,10Z,13Z,16Z)/18:2(9Z,12Z)); CDP-DG(22:5(7Z,10Z,13Z,16Z,19Z)/18:0); CL(22:5(4Z,7Z,10Z,13Z,16Z)/18:2(9Z,12Z)/22:5(7Z,10Z,13Z,16Z,19Z)/18:0); Coenzyme A; Cytidine monophosphate; Cytidine triphosphate; Dihydroxyacetone phosphate; Glycerol 3-phosphate; Hydrogen Ion; LPA(22:5(4Z,7Z,10Z,13Z,16Z)/0:0); Linoleoyl-CoA; NAD; NADH; Osbondoyl-CoA; PA(22:5(4Z,7Z,10Z,13Z,16Z)/18:2(9Z,12Z)); PG(22:5(4Z,7Z,10Z,13Z,16Z)/18:2(9Z,12Z)); PGP(22:5(4Z,7Z,10Z,13Z,16Z)/18:2(9Z,12Z)); Phosphate; Pyrophosphate; Water

## References
PMID 16678169, PMID 21173190, PMID 22409430, PMID 18238778, PMID 16460752, PMID 24549054, PMID 7772607, PMID 14702039, PMID 17974005